Pathway: ABC transporters - Anoxybacillus sp. B2M1
KEGG pathway anm02010
Organism: Anoxybacillus sp. B2M1 (Prokaryotes > Bacteria > Bacilli > Anoxybacillus)
Genes are placed on KEGG's reference pathway by orthology. The organism may not use every step.
Class: Environmental Information Processing > Membrane transport

The ATP-binding cassette (ABC) transporters form one of the largest known protein families, and are widespread in bacteria, archaea, and eukaryotes. They couple ATP hydrolysis to active transport of a wide variety of substrates such as ions, sugars, lipids, sterols, peptides, proteins, and drugs. The structure of a prokaryotic ABC transporter usually consists of three components; typically two integral membrane proteins each having six transmembrane segments, two peripheral proteins that bind and hydrolyze ATP, and a periplasmic (or lipoprotein) substrate-binding protein. Many of the genes for the three components form operons as in fact observed in many bacterial and archaeal genomes. On the other hand, in a typical eukaryotic ABC transporter, the membrane spanning protein and the ATP-binding protein are fused, forming a multi-domain protein with the membrane-spanning domain (MSD) and the nucleotide-binding domain (NBD).

Interactions and regulation (reference wiring, genes placed by orthology)
  Orthophosphate is linked to the complex of pstB + pstA + pstC + pstS (relation type not given).
  L-Glutamine is linked to the complex of artP + GFC28_2746 [glnP] + GFC28_2747 [glnH] (relation type not given).
  L-Aspartate/L-Glutamate/L-Glutamine is linked to the complex of GFC28_974 [peb1A] + GFC28_975 [peb1B]/GFC28_976 [peb1B] + GFC28_973 [peb1C] (relation type not given).
  Spermidine/Putrescine is linked to the complex of GFC28_2210 [potA] + GFC28_2209 [potB] + GFC28_2208 [potC] + GFC28_2207 [potD] (relation type not given).
  Molybdate is linked to the complex of GFC28_761 [modC] + modB + modA (relation type not given).
  L-Cystine is linked to the complex of GFC28_1926 [tcyC] + GFC28_1927 [tcyB] + GFC28_1928 [tcyA] (relation type not given).
  Bacitracin is linked to the complex of GFC28_2957 [bceA] + GFC28_2958 [bceB] (relation type not given).
  L-Arginine/L-Lysine/L-Histidine is linked to the complex of GFC28_3 [artP] + GFC28_4 [artQ] + GFC28_5 [artR] (relation type not given).
  Maltose/Maltodextrin is linked to GFC28_1923 [msmX] (relation type not given).
  Betaine/Choline/L-Proline is linked to the complex of proV + GFC28_2225 [opuBD] + GFC28_2227 [opuC] (relation type not given).
  Galactose oligosaccharide/Cyclomaltodextrin/Maltodextrin is linked to the complex of GFC28_1923 [msmX] + GFC28_1851 [ganQ] + GFC28_1852 [ganP] + GFC28_1853 [cycB] (relation type not given).
  L-Valine/L-Leucine/L-Isoleucine is linked to the complex of GFC28_1467 [livF]/GFC28_2739 [livF] + GFC28_1468 [livG]/GFC28_2738 [livG] + GFC28_1469 [livM]/GFC28_2737 [livM] + GFC28_1470 [livH]/GFC28_2736 [livH] + GFC28_1466 [livK]/GFC28_2735 [livK] (relation type not given).
  Melibiose/Raffinose/Isomaltotriose is linked to the complex of GFC28_1923 [msmX] + GFC28_942 [msmG] + GFC28_943 [msmF] + GFC28_944 [msmE] (relation type not given).
  Mannitol/D-Sorbitol is linked to GFC28_1923 [msmX] (relation type not given).
  D-Methionine is linked to the complex of metN/GFC28_323 [metN] + GFC28_3164 [metI]/GFC28_322 [metI] + GFC28_3165 [metQ]/GFC28_321 [metQ] (relation type not given).
  Sucrose/Maltose/alpha,alpha-Trehalose is linked to GFC28_1923 [msmX] (relation type not given).
  Aldotetraouronic acid is linked to the complex of GFC28_936 [lplC] + GFC28_937 [lplB] + GFC28_938 [lplA] (relation type not given).
  Oligopeptide is linked to the complex of GFC28_1800 [oppF] + GFC28_1801 [oppD] + GFC28_1802 [oppC] + GFC28_1803 [oppB] + oppA (relation type not given).
  alpha,alpha-Trehalose/Maltose is linked to the complex of GFC28_1889 [thuG] + GFC28_1890 [thuF] + GFC28_1891 [thuE] (relation type not given).
  Cellobiose is linked to GFC28_1923 [msmX] (relation type not given).
  alpha-1,5-L-Arabinobiose/alpha-1,5-L-Arabinotriose/alpha-1,5-L-Arabinotetraose is linked to GFC28_1923 [msmX] (relation type not given).
  Chitobiose is linked to GFC28_1923 [msmX] (relation type not given).
  Coelichelin/Fe-enterobactin is linked to the complex of GFC28_1587 [fagD] + GFC28_1588 [fepD] + GFC28_1590 [fepC] + GFC28_1589 [fepG] (relation type not given).
  D-Glucose/D-Mannose is linked to GFC28_1923 [msmX] (relation type not given).
  Adenosine/Inosine/Uridine is linked to the complex of GFC28_1172 [bmpA]/GFC28_1842 [bmpA] + GFC28_1169 [nupC] + GFC28_1171 [nupA] + GFC28_1170 [nupB] (relation type not given).
  Zinc cation is linked to the complex of GFC28_3694 [znuC] + GFC28_3695 [znuB] + GFC28_3302 [znuA] (relation type not given).
  D-Xylose is linked to the complex of ccmA + GFC28_1057 [xylH] + xylF (relation type not given).
  AI-2/D-Ribose/D-Xylose is linked to the complex of ccmA/GFC28_952 [rbsA] + GFC28_270 [rbsC]/GFC28_2865 [rbsC]/GFC28_951 [rbsC] + GFC28_271 [rbsB] group (GFC28_271 [rbsB], GFC28_2866 [rbsB], GFC28_953 [rbsB], GFC28_964 [rbsB]) (relation type not given).
  Cobalt ion is linked to the complex of cbiQ + cbiM + GFC28_883 [cbiO] + GFC28_885 [cbiN] (relation type not given).
  Nickel is linked to the complex of cbiQ + cbiM + GFC28_883 [cbiO] (relation type not given).
  Biotin is linked to GFC28_3228 [bioY] (relation type not given).
  D-Rhamnose is linked to the complex of ccmA + GFC28_344 [rhaQ] + GFC28_343 [rhaP] + GFC28_345 [rhaS] (relation type not given).
  Biotin is linked to the complex of GFC28_1936 [ecfT]/GFC28_2515 [ecfT] + GFC28_2517 [ecfA1] + GFC28_3228 [bioY] + GFC28_2516 [ecfA2] (relation type not given).

Genes
  modA (GFC28_764): molybdate ABC transporter, periplasmic molybdate-binding protein [K02020]
  modB (GFC28_762): molybdate ABC transporter, permease protein [K02018]
  GFC28_761: ABC transporter family protein [K02017; EC 7.3.2.5]
  GFC28_2207: bacterial extracellular solute-binding family protein [K11069]
  GFC28_2208: binding--dependent transport system inner membrane component family protein [K11070]
  GFC28_2209: binding--dependent transport system inner membrane component family protein [K11071]
  GFC28_2210: polyamine ABC transporter, ATP-binding family protein [K11072; EC 7.6.2.11]
  GFC28_2227: substrate binding domain of ABC-type glycine betaine transport system family protein [K05845]
  GFC28_2225: binding--dependent transport system inner membrane component family protein [K05846]
  proV (GFC28_2226): glycine betaine/L-proline transport ATP binding subunit [K05847; EC 7.6.2.9]
  GFC28_1923: ABC transporter family protein [K10112; EC 7.5.2.-]
  GFC28_1853: bacterial extracellular solute-binding family protein [K15770]
  GFC28_1852: binding--dependent transport system inner membrane component family protein [K15771]
  GFC28_1851: binding--dependent transport system inner membrane component family protein [K15772]
  GFC28_944: bacterial extracellular solute-binding family protein [K10117]
  GFC28_943: binding--dependent transport system inner membrane component family protein [K10118]
  GFC28_942: binding--dependent transport system inner membrane component family protein [K10119]
  GFC28_938: bacterial extracellular solute-binding family protein [K17318]
  GFC28_937: binding--dependent transport system inner membrane component family protein [K17319]
  GFC28_936: binding--dependent transport system inner membrane component family protein [K17320]
  GFC28_1891: bacterial extracellular solute-binding family protein [K10236]
  GFC28_1890: binding--dependent transport system inner membrane component family protein [K10237]
  GFC28_1889: binding--dependent transport system inner membrane component family protein [K10238]
  GFC28_961: periplasmic binding domain protein [K10546]
  GFC28_959: branched-chain amino acid transport system / permease component family protein [K10547]
  GFC28_960: ABC transporter family protein [K10548; EC 7.5.2.-]
  GFC28_1172: basic membrane family protein [K07335]
  GFC28_1842: basic membrane family protein [K07335]
  GFC28_1170: branched-chain amino acid transport system / permease component family protein [K23535]
  GFC28_1169: branched-chain amino acid transport system / permease component family protein [K23536]
  GFC28_1171: ABC transporter family protein [K23537]
  GFC28_271: periplasmic binding s and sugar binding domain of LacI family protein [K10439]
  GFC28_2866: basic membrane family protein [K10439]
  GFC28_953: periplasmic solute binding family protein [K10439]
  GFC28_964: sugar ABC transporter [K10439]
  GFC28_270: branched-chain amino acid transport system / permease component family protein [K10440]
  GFC28_2865: branched-chain amino acid transport system / permease component family protein [K10440]
  GFC28_951: branched-chain amino acid transport system / permease component family protein [K10440]
  ccmA (GFC28_269): heme ABC exporter, ATP-binding protein CcmA [K10441; EC 7.5.2.7]
  ccmA (GFC28_2864): heme ABC exporter, ATP-binding protein CcmA [K10441; EC 7.5.2.7]
  GFC28_952: ABC transporter family protein [K10441; EC 7.5.2.7]
  GFC28_2863: rbsD / FucU transport family protein [K06726; EC 5.4.99.62]
  xylF (GFC28_1059): D-xylose ABC transporter, D-xylose-binding protein [K10543]
  GFC28_1057: branched-chain amino acid transport system / permease component family protein [K10544]
  ccmA (GFC28_1058): heme ABC exporter, ATP-binding protein CcmA [K10545; EC 7.5.2.10]
  GFC28_345: periplasmic binding domain protein [K10559]
  GFC28_343: branched-chain amino acid transport system / permease component family protein [K10560]
  GFC28_344: branched-chain amino acid transport system / permease component family protein [K10561]
  ccmA (GFC28_342): heme ABC exporter, ATP-binding protein CcmA [K10562; EC 7.5.2.-]
  pstS (GFC28_3701): phosphate binding family protein [K02040]
  pstC (GFC28_3702): phosphate ABC transporter, permease protein PstC [K02037]
  pstA (GFC28_3703): phosphate ABC transporter, permease protein PstA [K02038]
  pstB (GFC28_3710): phosphate ABC transporter, ATP-binding protein [K02036; EC 7.3.2.1]
  GFC28_2747: artJ [K10036]
  GFC28_2746: amino ABC transporter, permease, 3-TM region, His/Glu/Gln/Arg/opine family domain protein [K10037]
  artP (GFC28_2745): amino acid ABC transporter [K10038; EC 7.4.2.1]
  GFC28_974: bacterial extracellular solute-binding s, 3 family protein [K10039]
  GFC28_975: amino ABC transporter, permease, 3-TM region, His/Glu/Gln/Arg/opine family domain protein [K10040]
  GFC28_976: amino ABC transporter, permease, 3-TM region, His/Glu/Gln/Arg/opine family domain protein [K10040]
  GFC28_973: ABC transporter family protein [K10041; EC 7.4.2.1]
  GFC28_1928: bacterial extracellular solute-binding s, 3 family protein [K02424]
  GFC28_1927: amino ABC transporter, permease, 3-TM region, His/Glu/Gln/Arg/opine family domain protein [K10009]
  GFC28_1926: ABC transporter family protein [K10010; EC 7.4.2.1]
  GFC28_3: bacterial extracellular solute-binding s, 3 family protein [K23059]
  GFC28_4: amino ABC transporter, permease, 3-TM region, His/Glu/Gln/Arg/opine family domain protein [K17077]
  GFC28_5: ABC transporter family protein [K23060; EC 7.4.2.1]
  GFC28_1466: receptor ligand binding region family protein [K01999]
  GFC28_2735: receptor ligand binding region family protein [K01999]
  GFC28_1470: branched-chain amino acid transport system / permease component family protein [K01997]
  GFC28_2736: branched-chain amino acid transport system / permease component family protein [K01997]
  GFC28_1469: branched-chain amino acid transport system / permease component family protein [K01998]
  GFC28_2737: branched-chain amino acid transport system / permease component family protein [K01998]
  GFC28_1468: ABC transporter family protein [K01995]
  GFC28_2738: ABC transporter family protein [K01995]
  GFC28_1467: ABC transporter family protein [K01996]
  GFC28_2739: branched chain amino acid ABC transporter, ATP-binding protein [K01996]
  GFC28_3165: NLPA lipofamily protein [K02073]
  GFC28_321: NLPA lipofamily protein [K02073]
  GFC28_3164: binding--dependent transport system inner membrane component family protein [K02072]
  GFC28_322: binding--dependent transport system inner membrane component family protein [K02072]
  metN (GFC28_3163): methionine import ATP-binding protein MetN [K02071]
  GFC28_323: ABC transporter family protein [K02071]
  oppA (GFC28_1804): oligopeptide-binding protein oppA [K15580]
  GFC28_1803: binding--dependent transport system inner membrane component family protein [K15581]
  GFC28_1802: binding--dependent transport system inner membrane component family protein [K15582]
  GFC28_1801: hypothetical protein [K15583]
  GFC28_1800: ABC transporter family protein [K10823]
  GFC28_1587: periplasmic binding family protein [K25286]
  GFC28_1588: fecCD transport family protein [K23186]
  GFC28_1589: fecCD transport family protein [K23187]
  GFC28_1590: ABC transporter family protein [K23188; EC 7.2.2.17, 7.2.2.-]
  GFC28_3302: periplasmic solute binding family protein [K09815]
  GFC28_3695: ABC 3 transport family protein [K09816]
  GFC28_3694: ABC transporter family protein [K09817; EC 7.2.2.20]
  GFC28_885: cobalt transport component CbiN family protein [K02009]
  cbiM (GFC28_886): cobalamin biosynthesis protein CbiM [K02007]
  cbiQ (GFC28_884): cobalt ABC transporter, permease protein CbiQ [K02008]
  GFC28_883: ABC transporter family protein [K02006]
  GFC28_3228: hypothetical protein [K03523]
  GFC28_1936: cobalt transport family protein [K16785]
  GFC28_2515: cobalt transport family protein [K16785]
  GFC28_2517: ABC transporter family protein [K16786; EC 7.-.-.-]
  GFC28_2516: ABC transporter family protein [K16787; EC 7.-.-.-]
  GFC28_2958: ftsX-like permease family protein [K11632]
  GFC28_2957: ABC transporter family protein [K11631]
  GFC28_636: ABC-2 transporter family protein [K19341]
  GFC28_635: ABC transporter family protein [K19340]
  GFC28_3035: ftsX-like permease family protein [K09811]
  ftsE (GFC28_3034): cell division ATP-binding protein FtsE [K09812]
  GFC28_646: putative membrane protein [K16919]
  GFC28_645: ABC transporter family protein [K16921]
  GFC28_696: ABC transporter family protein [K18889]
  GFC28_697: putative multidrug resistance ABC transporter ATP-binding/permease protein YheH [K18890]
  GFC28_751: ABC transporter family protein [K18104; EC 7.6.2.2]
  GFC28_82: ABC transporter family protein [K18104; EC 7.6.2.2]
  GFC28_651: ABC transporter family protein [K18887]
  GFC28_652: ABC transporter family protein [K18888]
  cydC (GFC28_2972): thiol reductant ABC exporter, CydC subunit [K16012]
  cydD (GFC28_2971): thiol reductant ABC exporter, CydD subunit [K16013]
  GFC28_750: ABC transporter family protein [K19349]

Compounds on the reference map, across all species
Orthophosphate; L-Glutamate; D-Glucose; Heme; Manganese; Glycine; Zinc cation; L-Alanine; L-Lysine; L-Aspartate; Glutathione; Sulfate; L-Arginine; L-Glutamine; L-Serine; Copper; L-Ornithine; L-Phenylalanine; Urea; Nitrite; Sucrose; sn-Glycerol 3-phosphate; D-Fructose; Oligopeptide; Dipeptide; Choline; Glycerol; Biotin; D-Ribose; L-Leucine; Putrescine; L-Histidine; myo-Inositol; N-Acetyl-D-glucosamine; L-Proline; L-Amino acid; D-Mannose; Cobalt ion; D-Xylose; L-Valine; Cellobiose; L-Threonine; Maltose; Adenosine; Lactose; Nitrate; Taurine; Riboflavin; L-Arabinose; HCO3-; Nickel; Inosine; Uridine; Spermidine; Thiosulfate; Deoxyguanosine; D-Galacturonate; Lipopolysaccharide; Thiamine; Xylitol; Guanosine; Mannitol; L-Isoleucine; 5-Aminolevulinate; Pectate; Cytidine; Carnitine; L-Cystine; Raffinose; Erythritol; Deoxyuridine; Deoxyadenosine; Betaine; D-Sorbitol; D-Methionine; Phospholipid; Deoxycytidine; Choline sulfate; Cyclomaltodextrin; alpha,alpha-Trehalose; Orthophosphoric monoester; Hydroxyproline; Inositol 1-phosphate; 4-Trimethylammoniobutanoate; 4-Amino-5-hydroxymethyl-2-methylpyrimidine; Sodium cation; Cyanate; D-Allose; Phthalate; Xylobiose; Bacitracin; Chitobiose; Nopaline; D-Rhamnose; Xanthosine; Lipoprotein; Maltotriose; Maltodextrin; Oleandomycin; Isomaltotriose; Digalacturonate; 2-Aminoethylphosphonate; Galactose oligosaccharide; Methyl beta-D-galactoside; (E)-4-(Trimethylammonio)but-2-enoate; Octopine; Ciprofloxacin; Melibiose; Deoxyinosine; Vitamin B12; Fe(III)hydroxamate; Fe(III)dicitrate; Fe-enterobactin; Molybdate; Norfloxacin; Capsular polysaccharide; Lipo-oligosaccharide; Teichoic acid; Hemine; Sparfloxacin; Moxifloxacin; Polymyxin B; Colistin sulfate; Fe2+; Fe3+; Alkanesulfonate; Coelichelin; AI-2; Mannopine; Nickel(2+); N-Formyl-4-amino-5-aminomethyl-2-methylpyrimidine; alpha-1,5-L-Arabinobiose; alpha-1,5-L-Arabinotriose; alpha-1,5-L-Arabinotetraose; Aldotetraouronic acid; Tungstate; D-Galactofuranose; S-Methyl-L-cysteine; Maltotetraose
